One subsystem of AGORA2 Escherichia coli 09BKT078844, a genome-scale metabolic model of Escherichia coli 09BKT078844, version 2.01: 5 reactions and 3 genes.

reaction | equation | compartment | EC | gene rule | PMID
salicylate,NADH:oxygen oxidoreductase | 4-Hydroxymethylsalicylate + 2 proton + Nicotinamide adenine dinucleotide - reduced + O2 => 4-Hydroxymethylcatechol + Carbon dioxide + Water + Nicotinamide adenine dinucleotide | cytosol | 1.14.13.1 | WP_000170147.1 | -
salicylate,NADH:oxygen oxidoreductase | 2 proton + m-Cresotic acid + Nicotinamide adenine dinucleotide - reduced + O2 => 4-Methylcatechol + Carbon dioxide + Water + Nicotinamide adenine dinucleotide | cytosol | 1.14.13.1 | WP_000170147.1 | -
Spore photoproduct lyase (EC 4.1.99.-) | 2-Methylnaphthalene + Fumarate => Naphthyl-2-methyl-succinic acid | cytosol | 4.1.99.- | WP_001076997.1 | -
Acetyl-CoA:acetoacetyl-CoA transferase, alpha subunit (EC 2.8.3.8) | Naphthyl-2-methyl-succinic acid + Succinyl-CoA <=> Naphthyl-2-methyl-succinyl-CoA + Succinate | cytosol | 2.8.3.- | BC27_RS14100 and BC27_RS14100 | -
salicylate,NADH:oxygen oxidoreductase | 3-Methylsalicylate + 2 proton + Nicotinamide adenine dinucleotide - reduced + O2 => 3-Methylcatechol + Carbon dioxide + Water + Nicotinamide adenine dinucleotide | cytosol | 1.14.13.1 | WP_000170147.1 | -

Genes: WP_000170147.1, WP_001076997.1, BC27_RS14100

Subsystem: Naphthalene degradation